AGORA 1.03 Acidaminococcus fermentans DSM 20731: NAD metabolism
Organism: Acidaminococcus fermentans DSM 20731
18 reactions and 13 genes.

- L-aspartate(1-) + H2O + O2 -> Hydrogen peroxide + Ammonium + Oxaloacetate in the cytosol. L-aspartate oxidase (EC 1.4.3.16, 1.4.3.2), encoded by g.2555.peg.2052.
- L-aspartate(1-) + Fumarate -> H+ + Iminoaspartate + Succinate in the cytosol. L-aspartate oxidase (EC 1.5.99), no gene assigned.
- Dihydroxyacetone phosphate + Iminoaspartate -> 2 H2O + phosphate + quinolinate(2-) in the cytosol. quinolinate synthase (EC 2.5.1.72), encoded by 591001.3.peg.956.
- 2 H+ + 5-Phospho-alpha-D-ribose 1-diphosphate + quinolinate(2-) -> CO2 + Nicotinate D-ribonucleotide + Diphosphate in the cytosol. Nicotinate-Nucleotide Diphosphorylase (Carboxylating) (EC 2.4.2.19), encoded by 591001.3.peg.958.
- ATP + H+ + Nicotinate D-ribonucleotide -> Deamino-NAD+ + Diphosphate in the cytosol. Nicotinate-Nucleotide Adenylyltransferase (EC 2.7.7.1, 2.7.7.18), encoded by 591001.3.peg.149.
- ATP + Deamino-NAD+ + Ammonium -> AMP + H+ + NAD+ + Diphosphate in the cytosol. NAD synthase (nh3) (EC 6.3.1.5, 6.3.5.1), encoded by 591001.3.peg.1517.
- ATP + Deamino-NAD+ + L-glutamine + H2O -> AMP + L-glutamate(1-) + H+ + NAD+ + Diphosphate in the cytosol. NAD Synthase (Glutamine-Hydrolysing) (EC 6.3.5.1), encoded by g.2555.peg.28.
- 5,6-Dimethylbenzimidazole + Nicotinate D-ribonucleotide -> N1-(5-Phospho-alpha-D-ribosyl)-5,6-dimethylbenzimidazole + H+ + Nicotinate in the cytosol. Nicotinate-nucleotide dimethylbenzimidazole phosphoribosyltransferase (EC 2.4.2.21), encoded by unknown gene.
- H+ + Nicotinate + 5-Phospho-alpha-D-ribose 1-diphosphate -> Nicotinate D-ribonucleotide + Diphosphate in the cytosol. NAPRTase (EC 2.4.2.11), encoded by g.2555.peg.1758.
- H2O + Nicotinate D-ribonucleotide -> Nicotinate D-ribonucleoside + phosphate in the cytosol. Nicotinate D-Ribonucleotide Phosphohydrolase (EC 3.1.3.-, 3.1.3.5), encoded by g.2555.peg.1693.
- L-aspartate(1-) + O2 -> Hydrogen peroxide + H+ + Iminoaspartate in the cytosol. L-aspartate oxidase (EC 1.4.3.16), encoded by g.2555.peg.2052.
- L-aspartate(1-) + FMN -> Reduced FMN + H+ + Iminoaspartate in the cytosol. L-aspartate oxidase, encoded by 591001.3.peg.957.
- ATP + NAD+ -> ADP + H+ + NADP+ in the cytosol. NAD Kinase (EC 2.7.1.23), encoded by g.2555.peg.1517.
- dTTP + NAD+ -> dTDP + H+ + NADP+ in the cytosol. NAD kinase (dTTP) (EC 2.7.1.23), encoded by g.2555.peg.1517.
- H2O + NAD+ -> ADPribose + H+ + Nicotinamide in the cytosol. NAD Nucleosidase (EC 3.2.2.5, 3.2.2.6, 3.5.1.-), no gene assigned.
- H2O + Nicotinamide -> Nicotinate + Ammonium in the cytosol. nicotinamidase (EC 3.5.1.19), encoded by g.2555.peg.986.
- ATP + H+ + NMN -> NAD+ + Diphosphate in the cytosol. nicotinamide-nucleotide adenylyltransferase (EC 2.7.7.1, 2.7.7.18), encoded by g.2555.peg.888.
- ADP + H+ + NMN -> ATP + N-Ribosylnicotinamide in the cytosol. NMN phosphatase, encoded by g.2555.peg.487.